blankName (saracardoso/Metabolic_Models): Butanoate metabolism
Organism: Homo sapiens
7 reactions and 18 genes.

reaction | equation | compartment | EC | gene rule | PMID
MAR01436 | acetoacetate + ATP + CoA → acetoacetyl-CoA + AMP + PPi | cytosol | 6.2.1.16 | AACS | 4073493
MAR01434 | acetoacetyl-CoA + CoA ⇌ 2 acetyl-CoA | cytosol | 2.3.1.9 | ACAT2 | 10064897, 10806397, 1121274, 11330060, 15733928, 1679347, 16927236, 17236799, 1735445, 1979337, 3194209, 6131897, 6378901, 7911016, 8241273
MAR03163 | butyryl-CoA + FAD → crotonyl-CoA + FADH2 | mitochondria | 1.3.99.3 | ACAD10 or ACADM or ACADS or ACAD8 or ACAD9 or ACADSB or ACAD11 | 13295225, 3597357 Closed in the default model.
MAR07709 | (R)-3-hydroxybutanoyl-CoA ⇌ crotonyl-CoA + H2O | mitochondria | 4.2.1.55 | ECHDC2 | -
MAR04461 | (R)-3-hydroxybutanoate + NAD+ ⇌ acetoacetate + H+ + NADH | mitochondria | 1.1.1.30 | BDH1 or BDH2 | 1639787, 3355176, 3705199, 475768, 719045, 7686368, 8608144, 8679568
MAR04604 | acetoacetyl-CoA + acetyl-CoA + H2O → CoA + H+ + HMG-CoA | peroxisome | 2.3.3.10 | HMGCS1 | 11087424, 11108725, 1358203, 7893153
MAR05351 | 2-hydroxybutyrate + NAD+ ⇌ 2-oxobutyrate + H+ + NADH | cytosol | 1.1.1.27 | LDHB or UEVLD or LDHC or LDHAL6A or LDHAL6B | -